A KEGG organism pathway
Organism: Streptomyces noursei ATCC 11455 (Prokaryotes > Bacteria > Actinomycetota > Streptomyces)
The steps and any description are KEGG's general ones. This genome's genes are matched to them by orthology.

Reaction sequence 1 (genes listed for only part of it):
1) L-Tyrosine <=> 3-(4-Hydroxyphenyl)pyruvate. L-Tyrosine + 2-Oxoglutarate <=> 3-(4-Hydroxyphenyl)pyruvate + L-Glutamate (R00734, EC 2.6.1.1, 2.6.1.9). Catalysed by aspartate aminotransferase: SNOUR_23165; histidinol-phosphate aminotransferase: SNOUR_07165, pat (SNOUR_20665), hisC (SNOUR_30095), SNOUR_30920.
2) 3-(4-Hydroxyphenyl)pyruvate => Homogentisate. 3-(4-Hydroxyphenyl)pyruvate + Oxygen <=> Homogentisate + CO2 (R02521, EC 1.13.11.27). Catalysed by 4-hydroxyphenylpyruvate dioxygenase: hpd (SNOUR_25855).
3) Homogentisate => 4-Maleylacetoacetate. Homogentisate + Oxygen <=> 4-Maleylacetoacetate (R02519, EC 1.13.11.5). Catalysed by homogentisate 1,2-dioxygenase: SNOUR_31765.
4) 4-Maleylacetoacetate => 4-Fumarylacetoacetate. Reaction R03181. No gene is listed for this step.
5) 4-Fumarylacetoacetate => Acetoacetate + Fumarate. Acetoacetate + Fumarate <=> 4-Fumarylacetoacetate + H2O (R01364, EC 3.7.1.2). Catalysed by fumarylacetoacetase: SNOUR_22965.

Further reactions:
  5-Carboxymethyl-2-hydroxymuconate <=> 5-Carboxy-2-oxohept-3-enedioate (R04379, EC 5.3.3.10). Catalysed by 5-carboxymethyl-2-hydroxymuconate isomerase: SNOUR_03895, SNOUR_39355.
  3,4-Dihydroxy-L-phenylalanine => Dopamine. 3,4-Dihydroxy-L-phenylalanine <=> Dopamine + CO2 (R02080, EC 4.1.1.28). Catalysed by aromatic-L-amino-acid/L-tryptophan decarboxylase: SNOUR_09905, SNOUR_10015.
  L-Tyrosine => Tyramine. L-Tyrosine <=> Tyramine + CO2 (R00736, EC 4.1.1.28). Catalysed by aromatic-L-amino-acid/L-tryptophan decarboxylase: SNOUR_09905, SNOUR_10015.
  Tyramine => 4-Hydroxyphenylacetaldehyde. Tyramine + H2O + Oxygen <=> 4-Hydroxyphenylacetaldehyde + Ammonia + Hydrogen peroxide (R02382, EC 1.4.3.4). Catalysed by monoamine oxidase: SNOUR_03405.
  Maleylpyruvate <=> 3-Fumarylpyruvate (R03868, EC 5.2.1.4). Catalysed by maleylpyruvate isomerase: SNOUR_30570, SNOUR_34155, SNOUR_38265.
  4-Hydroxyphenylacetaldehyde => 4-Hydroxyphenylethanol. 4-Hydroxyphenylethanol + NAD+ <=> 4-Hydroxyphenylacetaldehyde + NADH + H+ (R04304, EC 1.1.1.90). Catalysed by aryl-alcohol dehydrogenase: geoA (SNOUR_39080).
  Succinate semialdehyde => Succinate. Succinate semialdehyde + NAD+ + H2O <=> Succinate + NADH + H+ (R00713, EC 1.2.1.16). Catalysed by succinate-semialdehyde dehydrogenase / glutarate-semialdehyde dehydrogenase: gabD1 (SNOUR_08645), gabD2 (SNOUR_17530).
  Succinate semialdehyde => Succinate. Succinate semialdehyde + NADP+ + H2O <=> Succinate + NADPH + H+ (R00714, EC 1.2.1.16, 1.2.1.79). Catalysed by succinate-semialdehyde dehydrogenase / glutarate-semialdehyde dehydrogenase: gabD1, gabD2.
  Dopamine => 3,4-Dihydroxyphenylacetaldehyde. Dopamine + H2O + Oxygen <=> 3,4-Dihydroxyphenylacetaldehyde + Ammonia + Hydrogen peroxide (R04300, EC 1.4.3.4). Catalysed by monoamine oxidase: SNOUR_03405.
  3-Methoxytyramine => 3-Methoxy-4-hydroxyphenylacetaldehyde. 3-Methoxytyramine + H2O + Oxygen <=> 3-Methoxy-4-hydroxyphenylacetaldehyde + Hydrogen peroxide + Ammonia (R04890, EC 1.4.3.4). Catalysed by monoamine oxidase: SNOUR_03405.
  L-Noradrenaline => 3,4-Dihydroxymandelaldehyde. L-Noradrenaline + H2O + Oxygen <=> 3,4-Dihydroxymandelaldehyde + Ammonia + Hydrogen peroxide (R02532, EC 1.4.3.4). Catalysed by monoamine oxidase: SNOUR_03405.
  L-Normetanephrine => 3-Methoxy-4-hydroxyphenylglycolaldehyde. L-Normetanephrine + H2O + Oxygen <=> 3-Methoxy-4-hydroxyphenylglycolaldehyde + Ammonia + Hydrogen peroxide (R04893, EC 1.4.3.4). Catalysed by monoamine oxidase: SNOUR_03405.
  L-Adrenaline => 3,4-Dihydroxymandelaldehyde. L-Adrenaline + H2O + Oxygen <=> 3,4-Dihydroxymandelaldehyde + Methylamine + Hydrogen peroxide (R02919, EC 1.4.3.4). Catalysed by monoamine oxidase: SNOUR_03405.
  L-Metanephrine => 3-Methoxy-4-hydroxyphenylglycolaldehyde. L-Metanephrine + H2O + Oxygen <=> 3-Methoxy-4-hydroxyphenylglycolaldehyde + Hydrogen peroxide + Methylamine (R04894, EC 1.4.3.4). Catalysed by monoamine oxidase: SNOUR_03405.
  3,4-Dihydroxyphenylethyleneglycol <=> 3,4-Dihydroxymandelaldehyde. 3,4-Dihydroxyphenylethyleneglycol + NAD+ <=> 3,4-Dihydroxymandelaldehyde + NADH + H+ (R04880, EC 1.1.1.1). Catalysed by S-(hydroxymethyl)glutathione dehydrogenase / alcohol dehydrogenase: SNOUR_28775, SNOUR_31780; alcohol dehydrogenase, propanol-preferring: adhA (SNOUR_05010).

Compounds on the reference map, across all species:
Pyruvate; Succinate; L-Tyrosine; Fumarate; Phenol; Acetoacetate; Succinate semialdehyde; 3,4-Dihydroxy-L-phenylalanine; Tyramine; Hydroquinone; Homogentisate; L-Noradrenaline; 2,5-Dihydroxybenzoate; 4-Hydroxyphenylacetate; L-Adrenaline; 4-Coumarate; Dopaquinone; 4-Maleylacetoacetate; 3,5-Diiodo-L-tyrosine; 4-Fumarylacetoacetate; 3,4-Dihydroxyphenylacetate; 3-(4-Hydroxyphenyl)pyruvate; Maleic acid; L-Dopachrome; Thyroxine; Rosmarinate; Maleylpyruvate; N-Methyltyramine; Triiodothyronine; 3-Fumarylpyruvate; 3-Iodo-L-tyrosine; 2-Oxohept-3-enedioate; 4-Chlorophenylacetate; Dopamine; 4-Hydroxyphenylacetaldehyde; (R)-3-(4-Hydroxyphenyl)lactate; 3,4-Dihydroxyphenylacetaldehyde; 3-(3,4-Dihydroxyphenyl)pyruvate; 5-Carboxy-2-oxohept-3-enedioate; 5,6-Dihydroxyindole-2-carboxylate; 5-Carboxymethyl-2-hydroxymuconate; 3-Amino-3-(4-hydroxyphenyl)propanoate; 2-Hydroxy-5-carboxymethylmuconate semialdehyde; 4-(L-Alanin-3-yl)-2-hydroxy-cis,cis-muconate 6-semialdehyde; 5-(L-Alanin-3-yl)-2-hydroxy-cis,cis-muconate 6-semialdehyde; 4-Hydroxyphenylacetyl-CoA; 2-Hydroxy-3-(4-hydroxyphenyl)propenoate; 3,4-Dihydroxyphenylethyleneglycol; 3,4-Dihydroxymandelaldehyde; 5,6-Dihydroxyindole; Indole-5,6-quinone; 3,4-Dihydroxymandelate; 3-Methoxy-4-hydroxyphenylacetaldehyde; Homovanillate; 3-Methoxy-4-hydroxyphenylglycolaldehyde; 3-Methoxy-4-hydroxymandelate; Gentisate aldehyde; 3-Methoxytyramine; L-Metanephrine; L-Normetanephrine; 3-Hydroxyphenylacetate; 3-Methoxy-4-hydroxyphenylethyleneglycol; 4-Hydroxyphenylacetylglutamic acid; p-Hydroxyphenylacetylglycine; 2-Hydroxyhepta-2,4-dienedioate; 2-Carboxy-2,3-dihydro-5,6-dihydroxyindole; 4-Hydroxyphenylethanol; Salidroside; Stizolobate; Stizolobinate; Hordenine; 2,4-Dihydroxyhept-2-enedioate; 3,4-Dihydroxyphenylpropanoate; Cysteinyldopa; Phaeomelanin; Eumelanin; 5,6-Indolequinone-2-carboxylic acid; (R)-3-(3,4-Dihydroxyphenyl)lactate; Atromentin

The pathway described above: Tyrosine metabolism - Streptomyces noursei ATCC 11455
KEGG pathway snr00350
Class: Metabolism > Amino acid metabolism

Related pathways:
  Citrate cycle (TCA cycle); Phenylalanine metabolism; Phenylalanine, tyrosine and tryptophan biosynthesis; Pyruvate metabolism; Butanoate metabolism
